AGORA2 Clostridium perfringens B str ATCC 3626: Methane metabolism
Organism: Clostridium perfringens B str ATCC 3626
4 reactions and 3 genes.

1. 6-phospho-3-hexuloisomerase (6P3HXI), EC 5.3.1.27
   D-arabino-6-Phospho-hex-3-ulose <=> D-Fructose 6-phosphate  (cytosol)
   Genes: WP_003459844.1

2. alpha,beta-Dihydroxyethyl-TPP:formaldehyde glycolaldehydetransferase (FALDGAT)
   alpha,beta-Dihydroxyethyl-ThDP + formaldehyde <=> glycerone + H+ + Thiamine diphosphate  (cytosol)
   Genes: dxs

3. D-Xylulose-5-phosphate:formaldehyde glycolaldehydetransferase (X5PGAT)
   formaldehyde + D-xylulose 5-phosphate(2-) <=> glycerone + Glyceraldehyde 3-phosphate  (cytosol)
   Genes: dxs

4. 5,10-Methylenetetrahydromethanopterin: NADP+ Oxidoreductase (MTHMOR)
   5,10-Methylenetetrahydromethanopterin + NADP+ <=> 5,10-Methenyl-5,6,7,8-tetrahydromethanopterin + NADPH  (cytosol)
   Genes: I6G60_RS06920